163_or_mb1_mdr_rdr_dp_mb2_lib_bz_fix (JorgeAEP/JorgeEspejel_MasterThesis): Iron uptake and metabolism
Organism: an organism or community that the file does not name
10 reactions and 17 genes.
The model file names no subsystems; reactions are grouped by the subsystem or pathway that their identifiers have in BiGG, VMH, KEGG or MetaCyc, so a group may be only a fragment of its pathway.

- 2-Oxoglutarate + L-Aspartate + O2 => Erythro 3 HydroxyL aspartate + CO2 + Succinate in the cytosol. L Aspartate 3 hydroxylase, encoded by PLDIME_04012.
- L-Aspartate + Glycine + Ornithine + L-Serine + L-2,4-Diaminobutanoate + Erythro 3 HydroxyL aspartate + N5 hydroxyL ornithine => 6 H2O + Ferribactin Pputida KT2440 specific in the cytosol. Ferribactin synthase  P putida specific, encoded by PLDIME_03945 and PLDIME_04011 and PLDIME_04014.
- ATP [cytosol] + Fe(III)dicitrate [periplasm] + H2O [cytosol] => ADP [cytosol] + Fe(III)dicitrate [cytosol] + H+ [cytosol] + Phosphate [cytosol]. Iron transport from ferric dicitrate via ABC system  periplasm, encoded by PLDIME_05125 or (PLDIME_01528 and PLDIME_01529).
- 2 Citrate + Iron (Fe3+) <=> Fe(III)dicitrate in the cytosol. Ferric dicitrate chelation, spontaneous (no gene).
- Reduced FMN + 2 Fe(III)dicitrate => 4 Citrate + 2 Fe2+ + FMN + 2 H+ in the cytosol. Ferric dicitrate reductase  fmn, encoded by PLDIME_00892 or PLDIME_03021.
- Nicotinamide adenine dinucleotide - reduced + O2 + Ornithine => H2O + N5 hydroxyL ornithine + Nicotinamide adenine dinucleotide in the cytosol. L ornithine 5 monooxygenase, encoded by PLDIME_04031.
- Ferribactin Pputida KT2440 specific => Pyoverdine precursor I in the periplasm. Pyoverdine maduration I, encoded by PLDIME_04023 and PLDIME_04024 and PLDIME_04026.
- Pyoverdine precursor I => Pyoverdine P putida specific in the periplasm. Pyoverdine maduration 2, encoded by PLDIME_04025.
- ATP [cytosol] + H2O [cytosol] + Pyoverdine P putida specific [periplasm] => ADP [cytosol] + H+ [cytosol] + Phosphate [cytosol] + Pyoverdine P putida specific [extracellular space]. Pyoverdine export system, encoded by PLDIME_04027 and PLDIME_04028 and PLDIME_04029.
- Iron (Fe3+) + Pyoverdine P putida specific <=> Ferrypyoverdine P putida KT2440 specific in the extracellular space. Ferripyoverdine complex formation  P putida KT2440 specific, spontaneous (no gene).

Genes: PLDIME_04012, PLDIME_03945, PLDIME_04011, PLDIME_04014, PLDIME_05125, PLDIME_01528, PLDIME_01529, PLDIME_00892, PLDIME_03021, PLDIME_04031, PLDIME_04027, PLDIME_04028, PLDIME_04029, PLDIME_04023, PLDIME_04024, PLDIME_04026, PLDIME_04025